Organism: Rattus norvegicus
Category: Metabolic

Description:
A triglyceride (TG, triacylglycerol, TAG, or triacylglyceride) is an ester derived from glycerol and three fatty acids. Triglycerides are the main constituents of body fat in humans and other animals, as well as vegetable fat. They are also present in the blood to enable the bidirectional transference of adipose fat and blood glucose from the liver, and are a major component of human skin oils (Wikipedia). De novo biosynthesis of triglycerides is also known as the phosphatidic acid pathway, and it is mainly associated with the liver and adipose tissue. All membrane-localized enzymes are coloured dark green in the image. First, dihydroxyacetone phosphate (or glycerone phosphate) from glycolysis is used by the cytosolic enzyme glycerol-3-phosphate dehydrogenase [NAD(+)] to synthesize sn-glycerol 3-phosphate. Second, the mitochondrial outer membrane enzyme glycerol-3-phosphate acyltransferase esterifies an acyl-group to the sn-1 position of sn-glycerol 3-phosphate to form 1-acyl-sn-glycerol 3-phosphate (lysophosphatidic acid or LPA). The next three steps are localized to the endoplasmic reticulum membrane. The enzyme 1-acyl-sn-glycerol-3-phosphate acyltransferase converts LPA into phosphatidic acid (1,2-diacyl-sn-glycerol 3-phosphate) by esterifying an acyl-group to the sn-2 position of the glycerol backbone. Next, magnesium-dependent phosphatidate phosphatase catalyzes the conversion of phosphatidic acid into diacylglycerol. Last, the enzyme diacylglycerol O-acyltransferase synthesizes triacylglycerol from diacylglycerol and a fatty acyl-CoA.

Reactions and transport:
1. NADH + Dihydroxyacetone phosphate + Hydrogen Ion => NAD + Glycerol 3-phosphate; catalyst: Glycerol-3-phosphate dehydrogenase [NAD(+)], cytoplasmic (Gpd1l)
2. Docosanoyl-CoA + Glycerol 3-phosphate => Coenzyme A + LPA(22:0/0:0); catalyst: Glycerol-3-phosphate acyltransferase 2, mitochondrial (Gpat2)
3. Transport: LPA(22:0/0:0) [Mitochondrial Outer Membrane] => LPA(22:0/0:0) [Endoplasmic Reticulum Membrane]
4. Palmityl-CoA + LPA(22:0/0:0) => Coenzyme A + PA(22:0/16:0); catalyst: 1-acylglycerol-3-phosphate O-acyltransferase 1
5. Water + PA(22:0/16:0) => DG(22:0/16:0/0:0) + Phosphate; catalyst: Lipin 2
6. DG(22:0/16:0/0:0) + Isohexadecanoyl-CoA => Coenzyme A + TG(22:0/16:0/i-16:0); catalyst: Diacylglycerol O-acyltransferase (Dgat1)

Linked pathways:
Glycolysis via Dihydroxyacetone phosphate

Proteins:
Glycerol-3-phosphate dehydrogenase [NAD(+)] (Gpd1l, D3ZAP9); Glycerol-3-phosphate acyltransferase 2, mitochondrial (Gpat2, D3ZI76); 1-acylglycerol-3-phosphate O-acyltransferase 1; Lipin 2; Diacylglycerol O-acyltransferase 1 (Dgat1, Q9ERM3)

Metabolites:
Coenzyme A; DG(22:0/16:0/0:0); Dihydroxyacetone phosphate; Docosanoyl-CoA; Glycerol 3-phosphate; Hydrogen Ion; Isohexadecanoyl-CoA; LPA(22:0/0:0); NAD; NADH; PA(22:0/16:0); Palmityl-CoA; Phosphate; TG(22:0/16:0/i-16:0); Water

Pathway: De Novo Triacylglycerol Biosynthesis TG(22:0/16:0/i-16:0) (SMP0106130, PW107171)